Pathway: Metabolic pathways - Endosymbiont 'TC1' of Trimyema compressum (part 3 of 3)
KEGG pathway ett01100
Organism: Endosymbiont 'TC1' of Trimyema compressum (Prokaryotes > Bacteria > other Bacillota > unclassified Bacillota)
Genes are placed on KEGG's reference pathway by orthology. The organism may not use every step.
Only part of this genome's gene assignments is listed here.

Further reactions:
* UDP-N-acetyl-alpha-D-glucosamine <=> UDP-N-acetyl-D-mannosamine (R00420, EC 5.1.3.14). Catalysed by UDP-N-acetylglucosamine 2-epimerase (non-hydrolysing): AZF37_00140.
* D-Ribose 5-phosphate <=> 5-Phospho-alpha-D-ribose 1-diphosphate. ATP + D-Ribose 5-phosphate <=> AMP + 5-Phospho-alpha-D-ribose 1-diphosphate (R01049, EC 2.7.6.1). Catalysed by ribose-phosphate pyrophosphokinase: AZF37_09255.
* ADP + Orthophosphate <=> ATP + H2O. ATP + H2O <=> ADP + Orthophosphate (R00086, EC 3.6.1.15). Catalysed by nucleoside-triphosphatase: AZF37_09175.
* 2-Oxoadipate <=> Glutaryl-CoA. 2-Oxoadipate + CoA + NAD+ <=> Glutaryl-CoA + CO2 + NADH + H+ (R01933, EC 1.2.1.-). Catalysed by dihydrolipoyl dehydrogenase: AZF37_05375.
* Malonyl-[acyl-carrier protein] + Hexadecanoyl-[acp] <=> 3-Oxostearoyl-[acp]. Hexadecanoyl-[acp] + Malonyl-[acyl-carrier protein] <=> 3-Oxostearoyl-[acp] + Acyl-carrier protein + CO2 (R07762, EC 2.3.1.179). Catalysed by 3-oxoacyl-[acyl-carrier-protein] synthase II: AZF37_09085.
* 3-Oxostearoyl-[acp] <=> (3R)-3-Hydroxyoctadecanoyl-[acyl-carrier protein]. 3-Oxostearoyl-[acp] + NADPH + H+ <=> (3R)-3-Hydroxyoctadecanoyl-[acyl-carrier protein] + NADP+ (R07763, EC 1.1.1.100). Catalysed by 3-oxoacyl-[acyl-carrier protein] reductase: AZF37_00395, AZF37_01270, AZF37_09090.
* (3R)-3-Hydroxyoctadecanoyl-[acyl-carrier protein] <=> (2E)-Octadecenoyl-[acp]. (3R)-3-Hydroxyoctadecanoyl-[acyl-carrier protein] <=> (2E)-Octadecenoyl-[acp] + H2O (R07764, EC 2.3.1.-, 4.2.1.-). Catalysed by 3-hydroxyacyl-[acyl-carrier-protein] dehydratase: AZF37_09080.
* (2E)-Octadecenoyl-[acp] <=> Octadecanoyl-[acyl-carrier protein]. (2E)-Octadecenoyl-[acp] + NADH + H+ <=> Octadecanoyl-[acyl-carrier protein] + NAD+ (R07765, EC 1.3.1.9). Catalysed by enoyl-[acyl-carrier protein] reductase II: AZF37_09100.
* CoA <=> Acyl-carrier protein. CoA + Apo-[acyl-carrier protein] <=> Adenosine 3',5'-bisphosphate + Acyl-carrier protein (R01625, EC 2.7.8.7). Catalysed by holo-[acyl-carrier protein] synthase: AZF37_06905.
* Propanoyl-CoA <=> Propanoyl phosphate. Propanoyl-CoA + Orthophosphate <=> Propanoyl phosphate + CoA (R00921, EC 2.3.1.8). Catalysed by putative phosphotransacetylase: AZF37_02450.
* L-Glutamate <=> D-Glutamate (R00260, EC 5.1.1.3). Catalysed by glutamate racemase: AZF37_03990.
* 2-Oxoglutarate <=> L-Glutamate. 2 L-Glutamate + NADP+ <=> L-Glutamine + 2-Oxoglutarate + NADPH + H+ (R00114, EC 1.4.1.13). Catalysed by glutamate synthase (NADPH) small chain: AZF37_05575.
* Pyridoxine <=> Pyridoxine phosphate. ATP + Pyridoxine <=> ADP + Pyridoxine phosphate (R01909, EC 2.7.1.35). Catalysed by pyridoxine kinase: AZF37_08500.
* Ammonia <=> Carbamoyl phosphate. ATP + Ammonia + HCO3- <=> ADP + Carbamoyl phosphate + H2O (R00150, EC 2.7.2.2). Catalysed by carbamate kinase: AZF37_06470.
* Pyruvate <=> L-Cysteine. L-Cysteine + H2O <=> Hydrogen sulfide + Pyruvate + Ammonia (R00782, EC 4.4.1.13). Catalysed by cysteine-S-conjugate beta-lyase: AZF37_00365.
* L-Cystine <=> Thiocysteine. L-Cystine + H2O <=> Pyruvate + Ammonia + Thiocysteine (R02408, EC 4.4.1.13). Catalysed by cysteine-S-conjugate beta-lyase: AZF37_00365.
* D-Alanine <=> D-Alanyl-D-alanine. ATP + 2 D-Alanine <=> ADP + Orthophosphate + D-Alanyl-D-alanine (R01150, EC 6.3.2.4). Catalysed by D-alanine-D-alanine ligase: AZF37_04870.
* L-Cysteine + [Enzyme]-cysteine <=> [Enzyme]-S-sulfanylcysteine. [Enzyme]-cysteine + L-Cysteine <=> [Enzyme]-S-sulfanylcysteine + L-Alanine (R07460, EC 2.8.1.7). Catalysed by cysteine desulfurase: AZF37_04425.
* Phosphoenolpyruvate <=> Pyruvate. Nucleoside triphosphate + Pyruvate <=> NDP + Phosphoenolpyruvate (R02320, EC 2.7.1.40). Catalysed by pyruvate kinase: AZF37_06705.
* Oxaloacetate <=> Pyruvate. Oxaloacetate + 2 Sodium cation <=> Pyruvate + CO2 + 2 Sodium cation (R12212, EC 7.2.4.2). Catalysed by oxaloacetate decarboxylase (Na+ extruding) subunit alpha: AZF37_04080.
* 2-Oxoglutarate <=> Succinyl-CoA. 2-Oxoglutarate + CoA + NAD+ <=> Succinyl-CoA + CO2 + NADH + H+ (R08549, EC 1.2.1.105). Catalysed by dihydrolipoyl dehydrogenase: AZF37_05375.
* 5'-Methylthioadenosine <=> 5'-S-Methyl-5'-thioinosine. 5'-Methylthioadenosine + H2O <=> 5'-S-Methyl-5'-thioinosine + Ammonia (R09660, EC 3.5.4.31). Catalysed by 5-methylthioadenosine/S-adenosylhomocysteine deaminase: AZF37_05520, AZF37_08585.
* D-Fructose 6-phosphate <=> D-Fructose 1,6-bisphosphate. Diphosphate + D-Fructose 6-phosphate <=> Orthophosphate + D-Fructose 1,6-bisphosphate (R00764, EC 2.7.1.90). Catalysed by ATP-dependent phosphofructokinase / diphosphate-dependent phosphofructokinase: AZF37_07295.
* GTP <=> Guanosine 3'-diphosphate 5'-triphosphate. ATP + GTP <=> AMP + Guanosine 3'-diphosphate 5'-triphosphate (R00429, EC 2.7.6.5). Catalysed by GTP diphosphokinase / guanosine-3',5'-bis(diphosphate) 3'-diphosphatase: AZF37_05000.
* Guanosine 3',5'-bis(diphosphate) <=> GDP. Guanosine 3',5'-bis(diphosphate) + H2O <=> GDP + Diphosphate (R00336, EC 3.1.7.2). Catalysed by GTP diphosphokinase / guanosine-3',5'-bis(diphosphate) 3'-diphosphatase: AZF37_05000.
* GDP <=> GTP. GTP + Pyruvate <=> GDP + Phosphoenolpyruvate (R00430, EC 2.7.1.40). Catalysed by pyruvate kinase: AZF37_06705.
* Guanine <=> GMP. GMP + Diphosphate <=> Guanine + 5-Phospho-alpha-D-ribose 1-diphosphate (R01229, EC 2.4.2.22, 2.4.2.8). Catalysed by hypoxanthine phosphoribosyltransferase: AZF37_02010; xanthine phosphoribosyltransferase: AZF37_08575.
* Xanthine <=> Xanthosine 5'-phosphate. Xanthosine 5'-phosphate + Diphosphate <=> Xanthine + 5-Phospho-alpha-D-ribose 1-diphosphate (R02142, EC 2.4.2.22, 2.4.2.8). Catalysed by hypoxanthine phosphoribosyltransferase: AZF37_02010; xanthine phosphoribosyltransferase: AZF37_08575.
* dGTP <=> dGMP. dGTP + H2O <=> dGMP + Diphosphate (R01855, EC 3.6.1.-). Catalysed by XTP/dITP diphosphohydrolase: AZF37_04000.
* dGTP <=> Deoxyguanosine. dGTP + H2O <=> Deoxyguanosine + Triphosphate (R01856, EC 3.1.5.1). Catalysed by dGTPase: AZF37_04405.
* GTP <=> dGTP. GTP + Formate <=> dGTP + CO2 + H2O (R11633, EC 1.1.98.6). Catalysed by ribonucleoside-triphosphate reductase (formate): AZF37_02790.
* Tetrahydrofolate <=> 10-Formyltetrahydrofolate. L-Methionyl-tRNA + 10-Formyltetrahydrofolate <=> Tetrahydrofolate + N-Formylmethionyl-tRNA (R03940, EC 2.1.2.9). Catalysed by methionyl-tRNA formyltransferase: AZF37_04490.
* dATP <=> dADP. dATP + Pyruvate <=> dADP + Phosphoenolpyruvate (R01138, EC 2.7.1.40). Catalysed by pyruvate kinase: AZF37_06705.
* dADP <=> dAMP. ATP + dAMP <=> ADP + dADP (R01547, EC 2.7.4.3). Catalysed by adenylate kinase: AZF37_03395.
* ATP <=> dATP. ATP + Formate <=> dATP + CO2 + H2O (R11634, EC 1.1.98.6). Catalysed by ribonucleoside-triphosphate reductase (formate): AZF37_02790.
* L-Methionine <=> Methanethiol. L-Methionine + H2O <=> Methanethiol + Ammonia + 2-Oxobutanoate (R00654, EC 4.4.1.11). Catalysed by methionine-gamma-lyase: AZF37_08225.
* Hypoxanthine <=> Adenine. Adenine + H2O <=> Hypoxanthine + Ammonia (R01244, EC 3.5.4.2). Catalysed by adenine deaminase: AZF37_08090.
* IMP <=> Hypoxanthine. IMP + Diphosphate <=> Hypoxanthine + 5-Phospho-alpha-D-ribose 1-diphosphate (R01132, EC 2.4.2.8). Catalysed by hypoxanthine phosphoribosyltransferase: AZF37_02010.
* Dimethylallyl diphosphate <=> tRNA containing 6-isopentenyladenosine. Dimethylallyl diphosphate + tRNA adenine <=> Diphosphate + tRNA containing 6-isopentenyladenosine (R01122, EC 2.5.1.75). Catalysed by tRNA dimethylallyltransferase: AZF37_06135.
* D-Fructose 1-phosphate <=> Glycerone phosphate. D-Fructose 1-phosphate <=> Glycerone phosphate + D-Glyceraldehyde (R02568, EC 4.1.2.13). Catalysed by fructose-bisphosphate aldolase, class II: AZF37_08455.
* Cytidine <=> Uridine. Cytidine + H2O <=> Uridine + Ammonia (R01878, EC 3.5.4.5). Catalysed by cytidine deaminase: AZF37_05085.
* CDP <=> CMP. ATP + CMP <=> ADP + CDP (R00512, EC 2.7.4.25). Catalysed by CMP/dCMP kinase: AZF37_04845.
* dUDP <=> dUMP. ATP + dUMP <=> ADP + dUDP (R02098, EC 2.7.4.9). Catalysed by dTMP kinase: AZF37_08205.
* dUMP <=> dCMP. dCMP + H2O <=> dUMP + Ammonia (R01663, EC 3.5.4.12). Catalysed by dCMP deaminase: AZF37_00135.
* dUTP <=> UTP. UTP + Formate <=> dUTP + CO2 + H2O (R11635, EC 1.1.98.6). Catalysed by ribonucleoside-triphosphate reductase (formate): AZF37_02790.
* CTP <=> dCTP. CTP + Formate <=> dCTP + CO2 + H2O (R11636, EC 1.1.98.6). Catalysed by ribonucleoside-triphosphate reductase (formate): AZF37_02790.
* Uroporphyrinogen I <=> Coproporphyrinogen I. Uroporphyrinogen I <=> Coproporphyrinogen I + 4 CO2 (R04972, EC 4.1.1.37). Catalysed by uroporphyrinogen decarboxylase: AZF37_06100.
* Hydroxyproline <=> L-1-Pyrroline-3-hydroxy-5-carboxylate. Hydroxyproline + NAD+ <=> L-1-Pyrroline-3-hydroxy-5-carboxylate + NADH + H+ (R03291, EC 1.5.1.2). Catalysed by pyrroline-5-carboxylate reductase: AZF37_02435.
* Hydroxyproline <=> L-1-Pyrroline-3-hydroxy-5-carboxylate. Hydroxyproline + NADP+ <=> L-1-Pyrroline-3-hydroxy-5-carboxylate + NADPH + H+ (R03293, EC 1.5.1.2). Catalysed by pyrroline-5-carboxylate reductase: AZF37_02435.
* alpha-D-Ribose 1-phosphate <=> D-Ribose 5-phosphate (R01057, EC 5.4.2.2). Catalysed by phosphoglucomutase: AZF37_06810.
* UMP <=> Uracil. UMP + Diphosphate <=> Uracil + 5-Phospho-alpha-D-ribose 1-diphosphate (R00966, EC 2.4.2.9). Catalysed by pyrimidine operon attenuation protein / uracil phosphoribosyltransferase: AZF37_02510.
* Thiamin diphosphate <=> Thiamin monophosphate. Thiamin diphosphate + H2O <=> Thiamin monophosphate + Orthophosphate (R00615, EC 3.6.1.15, 3.6.1.-). Catalysed by nucleoside-triphosphatase: AZF37_09175; ribosome biogenesis GTPase / thiamine phosphate phosphatase: AZF37_04515, AZF37_07155.
* Thiamin diphosphate <=> Thiamin triphosphate. Thiamin diphosphate + ADP <=> Thiamin triphosphate + AMP (R11319, EC 2.7.4.3). Catalysed by adenylate kinase: AZF37_03395.
* meso-2,6-Diaminoheptanedioate <=> UDP-N-acetylmuramoyl-L-alanyl-gamma-D-glutamyl-meso-2,6-diaminopimelate. ATP + UDP-N-acetylmuramoyl-L-alanyl-D-glutamate + meso-2,6-Diaminoheptanedioate <=> ADP + Orthophosphate + UDP-N-acetylmuramoyl-L-alanyl-gamma-D-glutamyl-meso-2,6-diaminopimelate (R02788, EC 6.3.2.13). Catalysed by UDP-N-acetylmuramoyl-L-alanyl-D-glutamate--2,6-diaminopimelate ligase: AZF37_02370.
* UDP-N-acetylmuramoyl-L-alanyl-gamma-D-glutamyl-meso-2,6-diaminopimelate <=> UDP-N-acetylmuramoyl-L-alanyl-D-glutamyl-6-carboxy-L-lysyl-D-alanyl-D-alanine. ATP + UDP-N-acetylmuramoyl-L-alanyl-gamma-D-glutamyl-meso-2,6-diaminopimelate + D-Alanyl-D-alanine <=> ADP + Orthophosphate + UDP-N-acetylmuramoyl-L-alanyl-D-glutamyl-6-carboxy-L-lysyl-D-alanyl-D-alanine (R04617, EC 6.3.2.10). Catalysed by UDP-N-acetylmuramoyl-tripeptide--D-alanyl-D-alanine ligase: AZF37_02375.
* UDP-N-acetylmuramoyl-L-alanyl-D-glutamyl-6-carboxy-L-lysyl-D-alanyl-D-alanine <=> Undecaprenyl-diphospho-N-acetylmuramoyl-L-alanyl-D-glutamyl-meso-2,6-diaminopimeloyl-D-alanyl-D-alanine. UDP-N-acetylmuramoyl-L-alanyl-D-glutamyl-6-carboxy-L-lysyl-D-alanyl-D-alanine + di-trans,poly-cis-Undecaprenyl phosphate <=> UMP + Undecaprenyl-diphospho-N-acetylmuramoyl-L-alanyl-D-glutamyl-meso-2,6-diaminopimeloyl-D-alanyl-D-alanine (R05630, EC 2.7.8.13). Catalysed by phospho-N-acetylmuramoyl-pentapeptide-transferase: AZF37_02380.
* Undecaprenyl-diphospho-N-acetylmuramoyl-L-alanyl-D-glutamyl-meso-2,6-diaminopimeloyl-D-alanyl-D-alanine <=> Undecaprenyl-diphospho-N-acetylmuramoyl-(N-acetylglucosamine)-L-alanyl-D-glutamyl-meso-2,6-diaminopimeloyl-D-alanyl-D-alanine. Undecaprenyl-diphospho-N-acetylmuramoyl-L-alanyl-D-glutamyl-meso-2,6-diaminopimeloyl-D-alanyl-D-alanine + UDP-N-acetyl-alpha-D-glucosamine <=> Undecaprenyl-diphospho-N-acetylmuramoyl-(N-acetylglucosamine)-L-alanyl-D-glutamyl-meso-2,6-diaminopimeloyl-D-alanyl-D-alanine + UDP (R05032, EC 2.4.1.227). Catalysed by UDP-N-acetylglucosamine--N-acetylmuramyl-(pentapeptide) pyrophosphoryl-undecaprenol N-acetylglucosamine transferase: AZF37_02395.
* Nicotinate D-ribonucleotide <=> Nicotinate. Nicotinate D-ribonucleotide + Diphosphate + ADP + Orthophosphate <=> Nicotinate + 5-Phospho-alpha-D-ribose 1-diphosphate + ATP + H2O + H+ (R01724, EC 6.3.4.21). Catalysed by nicotinate phosphoribosyltransferase: AZF37_04600.
* Nicotinate <=> 6-Hydroxynicotinate. Nicotinate + NADP+ + H2O <=> 6-Hydroxynicotinate + NADPH + H+ (R01720, EC 1.17.1.5). Catalysed by nicotinate dehydrogenase small FeS subunit: AZF37_06400.
* NAD+ <=> NADP+. ATP + NAD+ <=> ADP + NADP+ (R00104, EC 2.7.1.23). Catalysed by NAD+ kinase: AZF37_04610.
* dGDP <=> dGTP. dGTP + Pyruvate <=> dGDP + Phosphoenolpyruvate (R01858, EC 2.7.1.40). Catalysed by pyruvate kinase: AZF37_06705.
* dGDP <=> dGMP. ATP + dGMP <=> ADP + dGDP (R02090, EC 2.7.4.8). Catalysed by guanylate kinase: AZF37_04300.
* dCDP <=> dCMP. ATP + dCMP <=> ADP + dCDP (R01665, EC 2.7.4.25). Catalysed by CMP/dCMP kinase: AZF37_04845.
* L-Alanine <=> D-Alanine (R00401, EC 5.1.1.1). Catalysed by alanine racemase: AZF37_06895.
* Indole <=> L-Tryptophan. L-Serine + Indole <=> L-Tryptophan + H2O (R00674, EC 4.2.1.20). Catalysed by tryptophan synthase beta chain: AZF37_02205.
* Pyridoxamine phosphate <=> Pyridoxamine. ATP + Pyridoxamine <=> ADP + Pyridoxamine phosphate (R02493, EC 2.7.1.35). Catalysed by pyridoxine kinase: AZF37_08500.
* Biotin <=> Biotinyl-5'-AMP. ATP + Biotin <=> Diphosphate + Biotinyl-5'-AMP (R01074, EC 6.3.4.15). Catalysed by BirA family transcriptional regulator, biotin operon repressor / biotin---[acetyl-CoA-carboxylase] ligase: AZF37_04950.
* Biotinyl-5'-AMP <=> Holo-[carboxylase]. Biotinyl-5'-AMP + Apo-[carboxylase] <=> AMP + Holo-[carboxylase] (R05145, EC 6.3.4.15). Catalysed by BirA family transcriptional regulator, biotin operon repressor / biotin---[acetyl-CoA-carboxylase] ligase: AZF37_04950.
* HCO3- <=> CO2. HCO3- + H+ <=> CO2 + H2O (R10092, EC 4.2.1.1). Catalysed by carbonic anhydrase: AZF37_03045; carbonic anhydrase: AZF37_03610.
* S-Adenosyl-L-homocysteine <=> S-Inosyl-L-homocysteine. S-Adenosyl-L-homocysteine + H2O <=> S-Inosyl-L-homocysteine + Ammonia (R00193, EC 3.5.4.28). Catalysed by 5-methylthioadenosine/S-adenosylhomocysteine deaminase: AZF37_05520, AZF37_08585.
* Trimethylamine <=> Betaine. Acetyl phosphate + Trimethylamine + Thioredoxin disulfide + H2O <=> Betaine + Orthophosphate + Thioredoxin (R07228, EC 1.21.4.4). Catalysed by glycine/sarcosine/betaine reductase complex component A: AZF37_06570.
* Propanoate <=> Propanoyl phosphate. ATP + Propanoate <=> ADP + Propanoyl phosphate (R01353, EC 2.7.2.1). Catalysed by acetate kinase: AZF37_04550.
* D-Tagatose 6-phosphate <=> D-Tagatose 1,6-bisphosphate. D-Tagatose 6-phosphate + ATP <=> D-Tagatose 1,6-bisphosphate + ADP (R03236, EC 2.7.1.11). Catalysed by ATP-dependent phosphofructokinase / diphosphate-dependent phosphofructokinase: AZF37_07295.
* 3'-Phosphoadenylyl sulfate <=> Adenylyl sulfate. 3'-Phosphoadenylyl sulfate + H2O <=> Adenylyl sulfate + Orthophosphate (R00508, EC 3.1.3.7). Catalysed by bifunctional oligoribonuclease and PAP phosphatase NrnA: AZF37_03760.
* UDP-L-arabinose <=> UDP-L-arabinofuranose (R09009, EC 5.4.99.9). Catalysed by UDP-galactopyranose mutase: AZF37_01085.
* sn-Glycerol 3-phosphate <=> Glycerone phosphate. sn-Glycerol 3-phosphate + NAD+ <=> Glycerone phosphate + NADH + H+ (R00842, EC 1.1.1.94). Catalysed by glycerol-3-phosphate dehydrogenase (NAD(P)+): AZF37_04735.
* sn-Glycerol 3-phosphate <=> Glycerone phosphate. sn-Glycerol 3-phosphate + NADP+ <=> Glycerone phosphate + NADPH + H+ (R00844, EC 1.1.1.94). Catalysed by glycerol-3-phosphate dehydrogenase (NAD(P)+): AZF37_04735.
* sn-Glycerol 3-phosphate <=> 1-Acyl-sn-glycerol 3-phosphate. Acyl phosphate + sn-Glycerol 3-phosphate <=> 1-Acyl-sn-glycerol 3-phosphate + Orthophosphate (R12241, EC 2.3.1.275). Catalysed by acyl phosphate:glycerol-3-phosphate acyltransferase: AZF37_06590.
* 1,2-Diacyl-sn-glycerol <=> 3-D-Glucosyl-1,2-diacylglycerol. UDP-glucose + 1,2-Diacyl-sn-glycerol <=> UDP + 3-D-Glucosyl-1,2-diacylglycerol (R02689, EC 2.4.1.315). Catalysed by processive 1,2-diacylglycerol beta-glucosyltransferase: AZF37_06775.
* 3-D-Glucosyl-1,2-diacylglycerol <=> Diglucosyldiacylglycerol. 3-D-Glucosyl-1,2-diacylglycerol + UDP-glucose <=> Diglucosyldiacylglycerol + UDP (R04377, EC 2.4.1.315). Catalysed by processive 1,2-diacylglycerol beta-glucosyltransferase: AZF37_06775.
* CDP-diacylglycerol <=> Phosphatidylglycerophosphate. CDP-diacylglycerol + sn-Glycerol 3-phosphate <=> CMP + Phosphatidylglycerophosphate (R01801, EC 2.7.8.5). Catalysed by CDP-diacylglycerol---glycerol-3-phosphate 3-phosphatidyltransferase: AZF37_04660.
* Phosphatidylglycerophosphate <=> Phosphatidylglycerol. Phosphatidylglycerophosphate + H2O <=> Phosphatidylglycerol + Orthophosphate (R02029, EC 3.1.3.27). Catalysed by phosphatidylglycerophosphatase: AZF37_05630.
* D-Glucose 6-phosphate <=> D-Fructose 6-phosphate (R00771, EC 5.3.1.9). Catalysed by glucose-6-phosphate isomerase: AZF37_05915.
* Cys-Gly <=> Glycine + L-Cysteine. Cys-Gly + H2O <=> L-Cysteine + Glycine (R00899, EC 3.4.11.1). Catalysed by leucyl aminopeptidase: AZF37_00360.
* R-S-Cysteinylglycine <=> S-Substituted L-cysteine. R-S-Cysteinylglycine + H2O <=> S-Substituted L-cysteine + Glycine (R04951, EC 3.4.11.1). Catalysed by leucyl aminopeptidase: AZF37_00360.
* L-Asparagine <=> L-Aspartate. ATP + L-Aspartate + L-Glutamine + H2O <=> AMP + Diphosphate + L-Asparagine + L-Glutamate (R00578, EC 6.3.5.4). Catalysed by asparagine synthase (glutamine-hydrolysing): AZF37_07640.
* ITP <=> IMP. ITP + H2O <=> IMP + Diphosphate (R00720, EC 3.6.1.66). Catalysed by XTP/dITP diphosphohydrolase: AZF37_04000.
* ITP <=> IDP. ATP + IDP <=> ADP + ITP (R00722, EC 2.7.4.6). Catalysed by nucleoside-diphosphate kinase: AZF37_09160.
* ADP-ribose <=> D-Ribose 5-phosphate. ADP-ribose + H2O <=> AMP + D-Ribose 5-phosphate (R01054, EC 3.6.1.13, 3.6.1.-). Catalysed by ADP-ribose diphosphatase: AZF37_08465.
* (R)-S-Lactoylglutathione <=> (R)-Lactate. (R)-S-Lactoylglutathione + H2O <=> Glutathione + (R)-Lactate (R01736, EC 3.1.2.6). Catalysed by hydroxyacylglutathione hydrolase: AZF37_04995.
* Nicotinamide D-ribonucleotide <=> NAD+. ATP + Nicotinamide D-ribonucleotide <=> Diphosphate + NAD+ (R00137, EC 2.7.7.18). Catalysed by nicotinate-nucleotide adenylyltransferase: AZF37_05755.
* Deoxycytidine <=> Deoxyuridine. Deoxycytidine + H2O <=> Deoxyuridine + Ammonia (R02485, EC 3.5.4.5). Catalysed by cytidine deaminase: AZF37_05085.
* beta-D-Fructose 6-phosphate <=> alpha-D-Glucose 6-phosphate. alpha-D-Glucose 6-phosphate <=> beta-D-Fructose 6-phosphate (R02740, EC 5.3.1.9). Catalysed by glucose-6-phosphate isomerase: AZF37_05915.
* 3-Oxoacyl-[acyl-carrier protein] <=> (3R)-3-Hydroxyacyl-[acyl-carrier protein]. (3R)-3-Hydroxyacyl-[acyl-carrier protein] + NADP+ <=> 3-Oxoacyl-[acyl-carrier protein] + NADPH + H+ (R02767, EC 1.1.1.100). Catalysed by 3-oxoacyl-[acyl-carrier protein] reductase: AZF37_00395, AZF37_01270, AZF37_09090.
* (3R)-3-Hydroxyacyl-[acyl-carrier protein] <=> trans-2,3-Dehydroacyl-[acyl-carrier protein]. (3R)-3-Hydroxyacyl-[acyl-carrier protein] <=> trans-2,3-Dehydroacyl-[acyl-carrier protein] + H2O (R10208, EC 4.2.1.59). Catalysed by 3-hydroxyacyl-[acyl-carrier-protein] dehydratase: AZF37_09080.
* UDP-N-acetylmuramoyl-L-alanine <=> UDP-N-acetylmuramoyl-L-alanyl-D-glutamate. ATP + UDP-N-acetylmuramoyl-L-alanine + D-Glutamate <=> ADP + Orthophosphate + UDP-N-acetylmuramoyl-L-alanyl-D-glutamate (R02783, EC 6.3.2.9). Catalysed by UDP-N-acetylmuramoylalanine--D-glutamate ligase: AZF37_02385.
* UDP-N-acetylmuramoyl-L-alanyl-gamma-D-glutamyl-L-lysine <=> UDPMurNAc(oyl-L-Ala-D-gamma-Glu-L-Lys-D-Ala-D-Ala). ATP + UDP-N-acetylmuramoyl-L-alanyl-gamma-D-glutamyl-L-lysine + D-Alanyl-D-alanine <=> ADP + Orthophosphate + UDPMurNAc(oyl-L-Ala-D-gamma-Glu-L-Lys-D-Ala-D-Ala) (R04573, EC 6.3.2.10). Catalysed by UDP-N-acetylmuramoyl-tripeptide--D-alanyl-D-alanine ligase: AZF37_02375.
* UDPMurNAc(oyl-L-Ala-D-gamma-Glu-L-Lys-D-Ala-D-Ala) <=> MurAc(oyl-L-Ala-D-gamma-Glu-L-Lys-D-Ala-D-Ala)-diphospho-undecaprenol. UDPMurNAc(oyl-L-Ala-D-gamma-Glu-L-Lys-D-Ala-D-Ala) + di-trans,poly-cis-Undecaprenyl phosphate <=> UMP + MurAc(oyl-L-Ala-D-gamma-Glu-L-Lys-D-Ala-D-Ala)-diphospho-undecaprenol (R05629, EC 2.7.8.13). Catalysed by phospho-N-acetylmuramoyl-pentapeptide-transferase: AZF37_02380.
* MurAc(oyl-L-Ala-D-gamma-Glu-L-Lys-D-Ala-D-Ala)-diphospho-undecaprenol <=> Undecaprenyl-diphospho-N-acetylmuramoyl-(N-acetylglucosamine)-L-alanyl-gamma-D-glutamyl-L-lysyl-D-alanyl-D-alanine. MurAc(oyl-L-Ala-D-gamma-Glu-L-Lys-D-Ala-D-Ala)-diphospho-undecaprenol + UDP-N-acetyl-alpha-D-glucosamine <=> Undecaprenyl-diphospho-N-acetylmuramoyl-(N-acetylglucosamine)-L-alanyl-gamma-D-glutamyl-L-lysyl-D-alanyl-D-alanine + UDP (R05662, EC 2.4.1.227). Catalysed by UDP-N-acetylglucosamine--N-acetylmuramyl-(pentapeptide) pyrophosphoryl-undecaprenol N-acetylglucosamine transferase: AZF37_02395.
* Undecaprenyl-diphospho-N-acetylmuramoyl-(N-acetylglucosamine)-L-alanyl-gamma-D-glutamyl-L-lysyl-D-alanyl-D-alanine <=> Undecaprenyl-diphospho-N-acetylmuramoyl-(N-acetylglucosamine)-L-alanyl-D-isoglutaminyl-L-lysyl-D-alanyl-D-alanine. ATP + Undecaprenyl-diphospho-N-acetylmuramoyl-(N-acetylglucosamine)-L-alanyl-gamma-D-glutamyl-L-lysyl-D-alanyl-D-alanine + Ammonia <=> ADP + Orthophosphate + Undecaprenyl-diphospho-N-acetylmuramoyl-(N-acetylglucosamine)-L-alanyl-D-isoglutaminyl-L-lysyl-D-alanyl-D-alanine (R05030, EC 6.3.5.13). Catalysed by lipid II isoglutaminyl synthase (glutamine-hydrolysing): AZF37_02860; lipid II isoglutaminyl synthase (glutamine-hydrolysing): AZF37_02855.
* XTP <=> Xanthosine 5'-phosphate. XTP + H2O <=> Xanthosine 5'-phosphate + Diphosphate (R02720, EC 3.6.1.66). Catalysed by XTP/dITP diphosphohydrolase: AZF37_04000.
* Pantetheine <=> Pantetheine 4'-phosphate. ATP + Pantetheine <=> ADP + Pantetheine 4'-phosphate (R02971, EC 2.7.1.33). Catalysed by type III pantothenate kinase: AZF37_07805, AZF37_08995.
* UDP-N-acetylmuramoyl-L-alanine <=> UDP-N-acetylmuramate. ATP + UDP-N-acetylmuramate + L-Alanine <=> ADP + Orthophosphate + UDP-N-acetylmuramoyl-L-alanine (R03193, EC 6.3.2.8). Catalysed by UDP-N-acetylmuramate--alanine ligase: AZF37_02400.
* 2',3'-Cyclic AMP <=> 3'-AMP. 2',3'-Cyclic AMP + H2O <=> 3'-AMP (R03537, EC 3.1.4.16). Catalysed by 2',3'-cyclic-nucleotide 2'-phosphodiesterase: AZF37_05670.
* 2',3'-Cyclic UMP <=> 3'-UMP. 2',3'-Cyclic UMP + H2O <=> 3'-UMP (R03538, EC 3.1.4.16). Catalysed by 2',3'-cyclic-nucleotide 2'-phosphodiesterase: AZF37_05670.
* Carbamate <=> Carbamoyl phosphate. ATP + Carbamate <=> ADP + Carbamoyl phosphate (R01395, EC 2.7.2.2). Catalysed by carbamate kinase: AZF37_06470.
* D-Allose 6-phosphate <=> D-Allulose 6-phosphate (R09030, EC 5.3.1.6). Catalysed by ribose 5-phosphate isomerase B: AZF37_00130.
* Selenophosphoric acid <=> L-Selenocysteinyl-tRNA(Sec). L-Seryl-tRNA(Sec) + Selenophosphoric acid <=> L-Selenocysteinyl-tRNA(Sec) + Orthophosphate (R08219, EC 2.9.1.1). Catalysed by L-seryl-tRNA(Ser) seleniumtransferase: AZF37_09625.
* Glutaminyl-tRNA <=> L-Glutamine. ATP + L-Glutamine + tRNA(Gln) <=> AMP + Diphosphate + Glutaminyl-tRNA (R03652, EC 6.1.1.18). Catalysed by glutaminyl-tRNA synthetase: AZF37_05110.
* Glutaminyl-tRNA <=> L-Glutamyl-tRNA(Gln). Glutaminyl-tRNA + L-Glutamate + Orthophosphate + ADP <=> L-Glutamyl-tRNA(Gln) + L-Glutamine + ATP + H2O (R03905, EC 6.3.5.7). Catalysed by aspartyl-tRNA(Asn)/glutamyl-tRNA(Gln) amidotransferase subunit A: gatA (AZF37_07495); aspartyl-tRNA(Asn)/glutamyl-tRNA(Gln) amidotransferase subunit B: AZF37_07490; aspartyl-tRNA(Asn)/glutamyl-tRNA(Gln) amidotransferase subunit C: AZF37_07500.
* 2',3'-Cyclic CMP <=> 3'-CMP. 2',3'-Cyclic CMP + H2O <=> 3'-CMP (R03929, EC 3.1.4.16). Catalysed by 2',3'-cyclic-nucleotide 2'-phosphodiesterase: AZF37_05670.
* L-Selenocystathionine <=> Selenohomocysteine. L-Selenocystathionine + H2O <=> Selenohomocysteine + Ammonia + Pyruvate (R04941, EC 4.4.1.13). Catalysed by cysteine-S-conjugate beta-lyase: AZF37_00365.
* L-Selenomethionine <=> Methaneselenol. L-Selenomethionine + H2O <=> Methaneselenol + Ammonia + 2-Oxobutanoate (R04770, EC 4.4.1.11). Catalysed by methionine-gamma-lyase: AZF37_08225.
* L-Selenomethionine <=> Selenomethionyl-tRNA(Met). ATP + L-Selenomethionine + tRNA(Met) <=> AMP + Diphosphate + Selenomethionyl-tRNA(Met) (R04773, EC 6.1.1.10). Catalysed by methionyl-tRNA synthetase: AZF37_08175.
* 2',3'-Cyclic GMP <=> Guanosine 3'-phosphate. 2',3'-Cyclic GMP + H2O <=> Guanosine 3'-phosphate (R05135, EC 3.1.4.16). Catalysed by 2',3'-cyclic-nucleotide 2'-phosphodiesterase: AZF37_05670.
* (S)-2-Aminobutanoate <=> 2-Oxobutanoate. (S)-2-Aminobutanoate + 2-Oxoglutarate <=> 2-Oxobutanoate + L-Glutamate (R10991, EC 2.6.1.42). Catalysed by branched-chain amino acid aminotransferase: AZF37_02630.
* Acyl-[acyl-carrier protein] <=> Acyl phosphate. Acyl-[acyl-carrier protein] + Orthophosphate <=> Acyl phosphate + Acyl-carrier protein (R12240, EC 2.3.1.274). Catalysed by phosphate acyltransferase: AZF37_05540.
* Acyl-[acyl-carrier protein] + Malonyl-[acyl-carrier protein] <=> 3-Oxoacyl-[acyl-carrier protein] + CO2 + Acyl-carrier protein (R02768, EC 2.3.1.179). Catalysed by 3-oxoacyl-[acyl-carrier-protein] synthase II: AZF37_09085.

Other genes on the map:
* AZF37_02570: F-type H+-transporting ATPase subunit a [K02108]
* AZF37_02580: F-type H+-transporting ATPase subunit b [K02109]
* AZF37_02575: F-type H+-transporting ATPase subunit c [K02110]
* AZF37_02590: ATP synthase subunit alpha [K02111; EC 7.1.2.2, 7.2.2.1]
* AZF37_02600: ATP synthase subunit beta [K02112; EC 7.1.2.2, 7.2.2.1]
* AZF37_02585: F-type H+-transporting ATPase subunit delta [K02113]
* AZF37_02605: F-type H+-transporting ATPase subunit epsilon [K02114]
* AZF37_02595: F-type H+-transporting ATPase subunit gamma [K02115]
* AZF37_07460: hypothetical protein [K05366; EC 2.4.99.28, 3.4.16.4]
* AZF37_05830: hypothetical protein [K05515; EC 3.4.16.4]
* AZF37_02365: hypothetical protein [K08384]
* AZF37_07470: hypothetical protein [K12555; EC 2.4.99.28, 3.4.16.4]

Modules complete in this genome:
* Lysine biosynthesis, DAP aminotransferase pathway, aspartate => lysine (M00527)
* Ornithine biosynthesis, glutamate => ornithine (M00028)
* Adenine ribonucleotide biosynthesis, IMP => ADP,ATP (M00049)
* Pyrimidine ribonucleotide biosynthesis, UMP => UDP/UTP,CDP/CTP (M00052)
* Polyamine biosynthesis, arginine => agmatine => putrescine => spermidine (M00133)
* Citrate cycle, first carbon oxidation, oxaloacetate => 2-oxoglutarate (M00010)
* Glycolysis, core module involving three-carbon compounds (M00002)
* PRPP biosynthesis, ribose-5P => PRPP (M00005)
* Proline biosynthesis, glutamate => proline (M00015)
* Glycine cleavage system (M00621)
* F-type ATPase, prokaryotes and chloroplasts (M00157)
* Phosphate acetyltransferase-acetate kinase pathway, acetyl-CoA => acetate (M00579)
* Fatty acid biosynthesis, elongation (M00083)
* Pyruvate oxidation, pyruvate => acetyl-CoA (M00307)
* Arginine biosynthesis, ornithine => arginine (M00844)
* Lipoic acid biosynthesis, plants and bacteria, octanoyl-ACP => dihydrolipoyl-E2/H (M00881)
* UDP-GlcNAc biosynthesis, prokaryotes, Fru-6P => UDP-GlcNAc (M00909)
* UDP-MurNAc biosynthesis, Fru-6P => UDP-MurNAc (M00995)
* UDP-Galf biosynthesis, UDP-Glc => UDP-Galf (M01004)

Related pathways:
* Glycolysis / Gluconeogenesis; Citrate cycle (TCA cycle); Pentose phosphate pathway; Pentose and glucuronate interconversions; Fructose and mannose metabolism; Galactose metabolism; Fatty acid biosynthesis; Oxidative phosphorylation; Arginine biosynthesis; Purine metabolism; Pyrimidine metabolism; Alanine, aspartate and glutamate metabolism; Glycine, serine and threonine metabolism; Monobactam biosynthesis; Cysteine and methionine metabolism; Valine, leucine and isoleucine degradation; Valine, leucine and isoleucine biosynthesis; Lysine biosynthesis; Arginine and proline metabolism; Carbapenem biosynthesis; Histidine metabolism; Phenylalanine metabolism; Phenylalanine, tyrosine and tryptophan biosynthesis; Taurine and hypotaurine metabolism; Selenocompound metabolism; D-Amino acid metabolism; Glutathione metabolism; Starch and sucrose metabolism; Amino sugar and nucleotide sugar metabolism; Streptomycin biosynthesis; O-Antigen nucleotide sugar biosynthesis; O-Antigen repeat unit biosynthesis; Exopolysaccharide biosynthesis; Peptidoglycan biosynthesis; Teichoic acid biosynthesis; Glycerolipid metabolism; Glycerophospholipid metabolism; Pyruvate metabolism; Glyoxylate and dicarboxylate metabolism; Propanoate metabolism; One carbon pool by folate; Methane metabolism; Carbon fixation by Calvin cycle; Other carbon fixation pathways; Thiamine metabolism; Riboflavin metabolism; Vitamin B6 metabolism; Nicotinate and nicotinamide metabolism; Pantothenate and CoA biosynthesis; Biotin metabolism; Lipoic acid metabolism; Folate biosynthesis; Porphyrin metabolism; Terpenoid backbone biosynthesis; Nitrogen metabolism
